Organism: Mus musculus
Category: Metabolite Pathway / Metabolic
Propagated by homology from PW017470

## Summary
A triglyceride (TG, triacylglycerol, TAG, or triacylglyceride) is an ester derived from glycerol and three fatty acids. Triglycerides are the main constituents of body fat in humans and other animals, as well as vegetable fat. They are also present in the blood to enable the bidirectional transference of adipose fat and blood glucose from the liver, and are a major component of human skin oils. (Wikipedia) De novo biosynthesis of triglycerides is also known as the phosphatidic acid pathway, and it is mainly associated with the liver and adipose tissue. All membrane-localized enzymes are coloured dark green in the image. First, dihydroxyacetone phosphate (or glycerone phosphate) from glycolysis is used by the cytosolic enzyme glycerol-3-phosphate dehydrogenase [NAD(+)] to synthesize sn-glycerol 3-phosphate. Second, the mitochondrial outer membrane enzyme glycerol-3-phosphate acyltransferase esterifies an acyl-group to the sn-1 position of sn-glycerol 3-phosphate to form 1-acyl-sn-glycerol 3-phosphate (lysophosphatidic acid or LPA). The next three steps are localized to the endoplasmic reticulum membrane. The enzyme 1-acyl-sn-glycerol-3-phosphate acyltransferase converts LPA into phosphatidic acid (1,2-diacyl-sn-glycerol 3-phosphate) by esterifying an acyl-group to the sn-2 position of the glycerol backbone. Next, magnesium-dependent phosphatidate phosphatase catalyzes the conversion of phosphatidic acid into diacylglycerol. Last, the enzyme diacylglycerol O-acyltransferase synthesizes triacylglycerol from diacylglycerol and a fatty acyl-CoA.

## Reactions among these elements
1. Dihydroxyacetone phosphate + NADH => Glycerol 3-phosphate + NAD; enzyme: Glycerol-3-phosphate dehydrogenase [NAD(+)], cytoplasmic (Gpd1)
2. Tetradecanoyl-CoA  + Glycerol 3-phosphate => Coenzyme A + LysoPA(14:0/0:0); enzyme: Glycerol-3-phosphate acyltransferase (Gpam), glycerol-3-phosphate acyltransferase
3. LysoPA(14:0/0:0) + Nervonoyl-CoA => Coenzyme A + PA(14:0/24:1(15Z)); enzyme: 1-Acyl-sn-glycerol-3-phosphate acyltransferase (Agpat2)
4. PA(14:0/24:1(15Z)) + Water => DG(14:0/24:1(15Z)/0:0) + Phosphate; enzyme: Phosphatidate phosphatase (Lpin1)
5. DG(14:0/24:1(15Z)/0:0) + Eicosatetraenoyl-CoA => TG(14:0/24:1(15Z)/20:4(8Z,11Z,14Z,17Z)) + Coenzyme A; enzyme: Diacylglycerol O-acyltransferase

## Proteins
Glycerol-3-phosphate dehydrogenase [NAD(+)], cytoplasmic (Gpd1, P13707)

## Metabolites
Coenzyme A; DG(14:0/24:1(15Z)/0:0); Dihydroxyacetone phosphate; Eicosatetraenoyl-CoA; Glycerol 3-phosphate; Hydrogen Ion; LysoPA(14:0/0:0); NAD; NADH; Nervonoyl-CoA; PA(14:0/24:1(15Z)); Phosphate; Tetradecanoyl-CoA ; TG(14:0/24:1(15Z)/20:4(8Z,11Z,14Z,17Z)); Water

## References
PMID 3027100, PMID 3755721, PMID 3015943, PMID 1721057, PMID 16682971, PMID 16141072, PMID 9299423, PMID 14656967, PMID 15367102, PMID 11792863, PMID 11138012, PMID 9789033

Pathway: De Novo Triacylglycerol Biosynthesis TG(14:0/24:1(15Z)/20:4(8Z,11Z,14Z,17Z)) (SMP0132049, PW133717)